Quek2008 - Genome-scale metabolic network of Mus musculus (ankueken/concordant_complexes): Terpenoid backbone biosynthesis
Organism: an organism or community that the file does not name
9 reactions.
The model file names no subsystems; reactions are grouped by the subsystem or pathway that their identifiers have in BiGG, VMH, KEGG or MetaCyc, so a group may be only a fragment of its pathway.

1. (R)-Mevalonate:NADP+ oxidoreductase (CoA acylating)
   2 NADPH + 2 H+ + (S)-3-Hydroxy-3-methylglutaryl-CoA -> (R)-Mevalonate  (cytosol)

2. ATP:(R)-mevalonate 5-phosphotransferase
   ATP + (R)-Mevalonate -> ADP + (R)-5-Phosphomevalonate  (cytosol)

3. ATP:(R)-5-phosphomevalonate phosphotransferase
   ATP + (R)-5-Phosphomevalonate -> ADP + (R)-5-Diphosphomevalonate  (cytosol)

4. ATP:(R)-5-diphosphomevalonate carboxy-lyase (dehydrating)
   ATP + (R)-5-Diphosphomevalonate -> ADP + CO2 + Isopentenyl diphosphate  (cytosol)

5. Isopentenyl-diphosphate delta3-delta2-isomerase
   Isopentenyl diphosphate <-> Dimethylallyl diphosphate  (cytosol)

6. Dimethylallyl-diphosphate:isopentenyl-diphosphate
   Isopentenyl diphosphate + Dimethylallyl diphosphate -> Pyrophosphate + Geranyl diphosphate  (cytosol)

7. Geranyl-diphosphate:isopentenyl-diphosphate geranyltrans-transferase
   Isopentenyl diphosphate + Geranyl diphosphate -> Pyrophosphate + trans,trans-Farnesyl diphosphate  (cytosol)

8. trans,trans-Farnesyl-diphosphate:isopentenyl-diphosphate
   Isopentenyl diphosphate + trans,trans-Farnesyl diphosphate -> Pyrophosphate + Geranylgeranyl diphosphate  (cytosol)

9. Geranylgeranyl diphosphate:Isopentenyl diphosphate geranylgeranyl
   Isopentenyl diphosphate + trans,trans,cis-Geranylgeranyl diphosphate <-> Pyrophosphate + Dehydrodolichol diphosphate  (cytosol)